GCA_000297775.1 (dienerlab/2026_strain_course): L-histidine biosynthesis
Organism: an organism or community that the file does not name
11 reactions and 10 genes.

reaction | equation | compartment | EC | gene rule | PMID
1-(5-phospho-D-ribosyl)-ATP:diphosphate phospho-alpha-D-ribosyl-transferase | ATP + PRPP => PPi + H+ + Phosphoribosyl-ATP | cytosol | 2.4.2.17 | JH815515_1_259 or JH815515_1_261 | -
Phosphoribosyl-ATP pyrophosphohydrolase | H2O + Phosphoribosyl-ATP => PPi + 2 H+ + Phosphoribosyl-AMP | cytosol | 3.6.1.31 | JH815515_1_254 | -
1-(5-phospho-D-ribosyl)-AMP 1,6-hydrolase | H2O + Phosphoribosyl-AMP <=> phosphoribosylformiminoaicar-phosphate | cytosol | 3.5.4.19 | JH815515_1_254 | -
N-(5'-Phospho-D-ribosylformimino)-5-amino-1- (5''-phospho-D-ribosyl)-4-imidazolecarboxamide ketol-isomerase | H+ + phosphoribosylformiminoaicar-phosphate <=> phosphoribulosylformimino-AICAR-phosphate | cytosol | 5.3.1.16 | JH815515_1_256 or JH815516_1_285 | -
Imidazole-glycerol-3-phosphate synthase | 2 H+ + L-Glutamate + D-erythro-imidazol-glycerol-phosphate + AICAR <=> L-Glutamine + phosphoribulosylformimino-AICAR-phosphate | cytosol | 4.3.2.10 | JH815515_1_255 and JH815515_1_257 | -
L-Histidinol-phosphate phosphohydrolase | H2O + L-histidinol-phosphate => Phosphate + L-Histidinol | cytosol | 3.1.3.15 | JH815515_1_258 or JH815516_1_288 | -
L-Histidinol:NAD+ oxidoreductase | H2O + 2 NAD + L-Histidinol => 3 H+ + 2 NADH + L-Histidine | cytosol | 1.1.1.23 | JH815515_1_260 | -
L-Histidinol:NAD+ oxidoreductase | NAD + L-Histidinol <=> H+ + NADH + L-Histidinal | cytosol | 1.1.1.23 | JH815515_1_260 | -
L-Histidinal:NAD+ oxidoreductase | H2O + NAD + L-Histidinal => 2 H+ + NADH + L-Histidine | cytosol | 1.1.1.23 | JH815515_1_260 | -
5-Amino-2-oxopentanoate:2-oxoglutarate aminotransferase | 2-Oxoglutarate + L-histidinol-phosphate <=> L-Glutamate + imidazole acetol-phosphate | cytosol | 2.6.1.9 | JH815515_1_259 | -
D-erythro-1-(Imidazol-4-yl)glycerol 3-phosphate hydro-lyase | D-erythro-imidazol-glycerol-phosphate => H2O + imidazole acetol-phosphate | cytosol | 4.2.1.19 | JH815515_1_258 | -